Pentose phosphate pathway in Eubacterium sp. CAG:161
Subsystem of 1262881.0 (lanl/friendlyNets), a genome-scale metabolic model of Eubacterium sp. CAG:161. It holds 12 reactions and 9 genes.
The model file names no subsystems; reactions are grouped by the subsystem or pathway that their identifiers have in BiGG, VMH, KEGG or MetaCyc, so a group may be only a fragment of its pathway.

reaction | equation | compartment | EC | gene rule | PMID
rxn01986_c0: 2-Deoxy-D-ribose 1-phosphate 1,5-phosphomutase | deoxyribose-1-phosphate <-> deoxyribose-5-phosphate | cytosol | 5.4.2.7 | CCY70488.1 | -
rxn00784_c0: 2-deoxy-D-ribose-5-phosphate acetaldehyde-lyase (D-glyceraldehyde-3-phosphate-forming) | deoxyribose-5-phosphate <-> Acetaldehyde + Glyceraldehyde3-phosphate | cytosol | 4.1.2.4 | CCY69554.1 | -
rxn01333_c0: sedoheptulose-7-phosphate:D-glyceraldehyde-3-phosphate glyceronetransferase | Sedoheptulose7-phosphate + Glyceraldehyde3-phosphate <-> D-fructose-6-phosphate + D-Erythrose4-phosphate | cytosol | 2.2.1.2 | CCY69092.1 | -
rxn01200_c0: Sedoheptulose-7-phosphate:D-glyceraldehyde-3-phosphate glycolaldehyde transferase | Glyceraldehyde3-phosphate + Sedoheptulose7-phosphate <-> ribose-5-phosphate + D-Xylulose5-phosphate | cytosol | 2.2.1.1 | CCY70722.1 or CCY70723.1 | -
rxn00777_c0: D-ribose-5-phosphate aldose-ketose-isomerase | ribose-5-phosphate <-> D-Ribulose5-phosphate | cytosol | 5.3.1.6 | CCY69913.1 | -
rxn01116_c0: D-Ribulose-5-phosphate 3-epimerase | D-Ribulose5-phosphate <-> D-Xylulose5-phosphate | cytosol | 5.1.3.1 | CCY68679.1 | -
rxn03643_c0: D-arabino-hex-3-ulose-6-phosphate formaldehyde-lyase (D-ribulose-5-phosphate-forming) | Formaldehyde + D-Ribulose5-phosphate -> D-arabino-6-Phospho-hex-3-ulose | cytosol | 4.1.2.43 | - | -
rxn16622_c0: D-arabino-hex-3-ulose-6-phosphate isomerase | D-arabino-6-Phospho-hex-3-ulose -> 6-O-phosphonato-beta-D-fructofuranose | cytosol | 5.3.1.27 | - | -
rxn00770_c0: ATP:D-ribose-5-phosphate diphosphotransferase | ATP + ribose-5-phosphate <-> AMP + H+ + PRPP | cytosol | 2.7.6.1 | CCY70120.1 | -
rxn00778_c0: D-Ribose 1,5-phosphomutase | Ribose 1-phosphate <-> ribose-5-phosphate | cytosol | 5.4.2.2, 5.4.2.7 | CCY70488.1 | -
rxn29919_c0: TRANSALDOL-RXN | Glyceraldehyde3-phosphate + Sedoheptulose7-phosphate -> D-Erythrose4-phosphate + 6-O-phosphonato-beta-D-fructofuranose | cytosol | 2.2.1.2 | - | -
rxn01107_c0: D-Glucono-1,5-lactone lactonohydrolase | Gluconolactone + H2O -> GLCN + H+ | cytosol | 3.1.1.17 | CCY70417.1 | -

Genes: CCY69913.1, CCY68679.1, CCY69092.1, CCY70488.1, CCY69554.1, CCY70120.1, CCY70722.1, CCY70723.1, CCY70417.1